AGORA2 Staphylococcus aureus O11: Glycerophospholipid metabolism (part 2 of 2)
Organism: Staphylococcus aureus O11
161 reactions and 22 genes.

83. isopentadecanoyl-glycerol-3-phosphate O-acyltransferase (G3PATI15), EC 2.3.1.15
   Glycerol 3-phosphate + proton + fa3coa,Iso-C15:0 CoA Isopentadecanoyl-CoA → 1-isopentadecanoyl-sn-glycerol 3-phosphate (13-methyl-tetradecanoyl, iso-C15) + Coenzyme A  (cytosol)
   Genes: SaO11_01237 and SaO11_01112
   MetaNetX MNXR28665

84. isopentadecanoyl-1-acylglycerol-3-phosphate O-acyltransferase (ACOAAGPATI15), EC 2.3.1.51
   1-isopentadecanoyl-sn-glycerol 3-phosphate (13-methyl-tetradecanoyl, iso-C15) + fa3coa,Iso-C15:0 CoA Isopentadecanoyl-CoA → Coenzyme A + proton + 1,2-diisopentadecanoyl-sn-glycerol 3-phosphate (13-methyl-tetradecanoyl, iso-C15)  (cytosol)
   Genes: SaO11_01577
   MetaNetX MNXR28674

85. isopentadecanoyl-phosphatidate cytidylyltransferase (DASYNI15), EC 2.7.7.41
   CTP + proton + 1,2-diisopentadecanoyl-sn-glycerol 3-phosphate (13-methyl-tetradecanoyl, iso-C15) → CDP-1,2-diisopentadecanoylglycerol (13-methyl-tetradecanoyl, iso-C15) + Diphosphate  (cytosol)
   Genes: SaO11_01145
   MetaNetX MNXR80504

86. isopentadecanoyl-CDPdiacylglycerolsn-glycerol-3-phosphate 3-phosphatidyltransferase (PGSAI15), EC 2.7.8.5
   CDP-1,2-diisopentadecanoylglycerol (13-methyl-tetradecanoyl, iso-C15) + Glycerol 3-phosphate → CMP + proton + Phosphatidylglycerophosphate (13-methyltetradecanoyl, iso-C15)  (cytosol)
   Genes: SaO11_01167
   MetaNetX MNXR28719

87. isohexadecanoyl-glycerol-3-phosphate O-acyltransferase (G3PATI16), EC 2.3.1.15
   Glycerol 3-phosphate + proton + fa6coa,Iso-C16:0 CoA Isohexadecanoyl-CoA → 1-isohexadecanoyl-sn-glycerol 3-phosphate (14-methyl-pentadecanoyl, iso-C16) + Coenzyme A  (cytosol)
   Genes: SaO11_01112 and SaO11_01237
   MetaNetX MNXR28667

88. isohexadecanoyl-1-acylglycerol-3-phosphate O-acyltransferase (ACOAAGPATI16), EC 2.3.1.51
   1-isohexadecanoyl-sn-glycerol 3-phosphate (14-methyl-pentadecanoyl, iso-C16) + fa6coa,Iso-C16:0 CoA Isohexadecanoyl-CoA → Coenzyme A + proton + 1,2-diisohexadecanoyl-sn-glycerol 3-phosphate (14-methyl-pentadecanoyl, iso-C16)  (cytosol)
   Genes: SaO11_01577
   MetaNetX MNXR28676

89. isohexadecanoyl-phosphatidate cytidylyltransferase (DASYNI16), EC 2.7.7.41
   CTP + proton + 1,2-diisohexadecanoyl-sn-glycerol 3-phosphate (14-methyl-pentadecanoyl, iso-C16) → CDP-1,2-diisohexadecanoylglycerol (14-methyl-pentadecanoyl, iso-C16) + Diphosphate  (cytosol)
   Genes: SaO11_01145
   MetaNetX MNXR80506

90. isohexadecanoyl-CDPdiacylglycerolsn-glycerol-3-phosphate 3-phosphatidyltransferase (PGSAI16), EC 2.7.8.5
   CDP-1,2-diisohexadecanoylglycerol (14-methyl-pentadecanoyl, iso-C16) + Glycerol 3-phosphate → CMP + proton + Phosphatidylglycerophosphate (14-methylpentadecanoyl, iso-C16)  (cytosol)
   Genes: SaO11_01167
   MetaNetX MNXR28721

91. isoheptadecanoyl-glycerol-3-phosphate O-acyltransferase (G3PATI17), EC 2.3.1.15
   Glycerol 3-phosphate + fa11coa, Iso-C17:0 CoA Isoheptadecanoyl-CoA → 1-isoheptadecanoyl-sn-glycerol 3-phosphate (15-methyl-hexadecanoyl, iso-C17) + Coenzyme A  (cytosol)
   Genes: SaO11_01237 and SaO11_01112
   MetaNetX MNXR28662

92. isoheptadecanoyl-1-acylglycerol-3-phosphate O-acyltransferase (ACOAAGPATI17), EC 2.3.1.51
   1-isoheptadecanoyl-sn-glycerol 3-phosphate (15-methyl-hexadecanoyl, iso-C17) + fa11coa, Iso-C17:0 CoA Isoheptadecanoyl-CoA → Coenzyme A + 1,2-diisoheptadecanoyl-sn-glycerol 3-phosphate (15-methyl-hexadecanoyl, iso-C17)  (cytosol)
   Genes: SaO11_01577
   MetaNetX MNXR28672

93. isoheptadecanoyl-phosphatidate cytidylyltransferase (DASYNI17), EC 2.7.7.41
   CTP + proton + 1,2-diisoheptadecanoyl-sn-glycerol 3-phosphate (15-methyl-hexadecanoyl, iso-C17) → CDP-1,2-diisoheptadecanoylglycerol (15-methyl-hexadecanoyl, iso-C17) + Diphosphate  (cytosol)
   Genes: SaO11_01145
   MetaNetX MNXR80501

94. isoheptadecanoyl-CDPdiacylglycerolsn-glycerol-3-phosphate 3-phosphatidyltransferase (PGSAI17), EC 2.7.8.5
   CDP-1,2-diisoheptadecanoylglycerol (15-methyl-hexadecanoyl, iso-C17) + Glycerol 3-phosphate → CMP + proton + Phosphatidylglycerophosphate (15-methyl-hexadecanoyl, iso-C17)  (cytosol)
   Genes: SaO11_01167
   MetaNetX MNXR28716

95. isoheptadecanoyl-Phosphatidylglycerophosphate phosphohydrolase (PGPPI17), EC 3.1.3.27
   Water + Phosphatidylglycerophosphate (15-methyl-hexadecanoyl, iso-C17) → Phosphatidylglycerol (15-methyl-hexadecanoyl, iso-C17) + hydrogenphosphate  (cytosol)
   MetaNetX MNXR28722

96. isoheptadecanoyl-CDPdiacylglycerol-serine O-phosphatidyltransferase (PSSAI17), EC 2.7.8.8
   CDP-1,2-diisoheptadecanoylglycerol (15-methyl-hexadecanoyl, iso-C17) + L-serine → CMP + proton + Phosphatidylserine (15-methyl-hexadecanoyl, iso-C17)  (cytosol)
   MetaNetX MNXR28683

97. isoheptadecanoyl-phosphatidylserine decarboxylase (PSDI17), EC 4.1.1.65
   proton + Phosphatidylserine (15-methyl-hexadecanoyl, iso-C17) → Carbon dioxide + Phosphatidylethanolamine (15-methyl-hexadecanoyl, iso-C17)  (cytosol)
   MetaNetX MNXR28689

98. isoheptadecanoyl-phosphatidic acid phosphatase (PAI17P), EC 3.1.3.4
   Water + 1,2-diisoheptadecanoyl-sn-glycerol 3-phosphate (15-methyl-hexadecanoyl, iso-C17) → 1,2-Diisoheptadecanoyl-sn-glycerol + hydrogenphosphate  (cytosol)
   MetaNetX MNXR28695

99. isoheptadecanoyl-Diacylglycerol kinase (IHDGK), EC 2.7.1.107
   1,2-Diisoheptadecanoyl-sn-glycerol + ATP → ADP + proton + 1,2-diisoheptadecanoyl-sn-glycerol 3-phosphate (15-methyl-hexadecanoyl, iso-C17)  (cytosol)
   Genes: SaO11_01435
   MetaNetX MNXR28710

100. glycerol-3-phosphate cytidylyltransferase (G3PCT), EC 2.7.7.39
   CTP + Glycerol 3-phosphate + proton → CDPglycerol + Diphosphate  (cytosol)
   Genes: SaO11_00621
   MetaNetX MNXR99874

101. Glycerol-3-Phosphate Dehydrogenase (NAD) (G3PD1), EC 1.1.1.94
   Glycerol 3-phosphate + Nicotinamide adenine dinucleotide ⇌ Dihydroxyacetone phosphate + proton + Nicotinamide adenine dinucleotide - reduced  (cytosol)
   Genes: SaO11_01347
   MetaNetX MNXR2438

102. Alkaline Phosphatase (ALKP), EC 3.1.3.1
   Dihydroxyacetone phosphate + Water → glycerone + hydrogenphosphate  (cytosol)
   Genes: SaO11_02405
   MetaNetX MNXR662

103. glycerol-3-phosphate dehydrogenase (NADP) (G3PD2), EC 1.1.1.94
   Glycerol 3-phosphate + Nicotinamide adenine dinucleotide phosphate → Dihydroxyacetone phosphate + proton + Nicotinamide adenine dinucleotide phosphate - reduced  (cytosol)
   Genes: SaO11_01347
   Rhea 11099; KEGG R00844; MetaNetX MNXR99877

104. glycerol-3-phosphate dehydrogenase (ubiquinone-8) (G3PD5), EC 1.1.99.5
   Glycerol 3-phosphate + Ubiquinone-8 → Dihydroxyacetone phosphate + Ubiquinol-8  (cytosol)
   Genes: SaO11_01184
   MetaNetX MNXR69074

105. glycerol-3-phosphate dehydrogenase (menaquinone-8) (G3PD6), EC 1.1.99.5
   Glycerol 3-phosphate + Menaquinone 8 → Dihydroxyacetone phosphate + Menaquinol 8  (cytosol)
   Genes: SaO11_01184
   MetaNetX MNXR26706

106. glycerol-3-phosphate dehydrogenase (demethylmenaquinone-8) (G3PD7), EC 1.1.99.5
   2-Demethylmenaquinone 8 + Glycerol 3-phosphate → 2-Demethylmenaquinol 8 + Dihydroxyacetone phosphate  (cytosol)
   Genes: SaO11_01184
   MetaNetX MNXR69075

107. glycerol 3 phosphate dehydrogenase FAD irreversible (G3PD8i)
   Flavin adenine dinucleotide oxidized + Glycerol 3-phosphate → Dihydroxyacetone phosphate + Flavin adenine dinucleotide reduced  (cytosol)
   Genes: SaO11_01184

108. Phosphatidylserine syntase (n-C18:0) (PSSA180), EC 2.7.8.8
   CDP-1,2-dioctadecanoylglycerol + L-serine → CMP + proton + phosphatidylserine (dioctadecanoyl, n-C18:0)  (cytosol)
   MetaNetX MNXR69817

109. Phosphatidylserine decarboxylase (n-C18:0) (PSD180), EC 4.1.1.65
   proton + phosphatidylserine (dioctadecanoyl, n-C18:0) → Carbon dioxide + phosphatidylethanolamine (dioctadecanoyl, n-C18:0)  (cytosol)
   MetaNetX MNXR69806

110. anteisopentadecanoyl-UDP-glucosyltransferase (monoglucosyl) (AIPDUDPMG)
   1,2-Dianteisopentadecanoyl-sn-glycerol + UDPglucose ⇌ proton + Monoglucosyl-1,2 dianteisopentadecanoylglycerol + UDP  (cytosol)
   Genes: SaO11_00904
   MetaNetX MNXR80532

111. anteisopentadecanoyl-UDP-glucosyltransferase (diglucosyl) (AIPDUDPG)
   Monoglucosyl-1,2 dianteisopentadecanoylglycerol + UDPglucose ⇌ Diglucosyl-1,2 dianteisopentadecanoylglycerol + proton + UDP  (cytosol)
   Genes: SaO11_00904
   MetaNetX MNXR80523

112. apolipoprotein N acyl transferase (APAT), EC 2.3.1.-
   Acetyl-CoA + Water + 2,3,4,5-Tetrahydrodipicolinate ⇌ N Acetyl L 2 amino 6 oxopimelate + Coenzyme A  (cytosol)
   Genes: 948561.3.2152.peg
   MetaNetX MNXR7835

113. 6-carboxyhexanoate-CoA ligase (CHCOAL), EC 6.2.1.14
   ATP + Coenzyme A + Pimelate → AMP + Pimeloyl-CoA + Diphosphate  (cytosol)
   MetaNetX MNXR1141

114. diacylglycerol kinase (n-C12:0) (DAGK120), EC 2.7.1.107
   1,2-Diacyl-sn-glycerol (didodecanoyl, n-C12:0) + ATP → ADP + proton + 1,2-didodecanoyl-sn-glycerol 3-phosphate  (cytosol)
   Genes: SaO11_01435
   MetaNetX MNXR94179

115. diacylglycerol kinase (n-C14:0) (DAGK140), EC 2.7.1.107
   1,2-Diacyl-sn-glycerol (ditetradecanoyl, n-C14:0) + ATP → ADP + proton + 1,2-ditetradecanoyl-sn-glycerol 3-phosphate  (cytosol)
   Genes: SaO11_01435
   MetaNetX MNXR94180

116. diacylglycerol kinase (n-C14:1) (DAGK141), EC 2.7.1.107
   1,2-Diacyl-sn-glycerol (ditetradec-7-enoyl, n-C14:1) + ATP → ADP + proton + 1,2-ditetradec-7-enoyl-sn-glycerol 3-phosphate  (cytosol)
   Genes: SaO11_01435
   MetaNetX MNXR94181

117. diacylglycerol kinase (n-C16:0) (DAGK160), EC 2.7.1.107
   1,2-Diacyl-sn-glycerol (dihexadecanoyl, n-C16:0) + ATP → ADP + proton + 1,2-dihexadecanoyl-sn-glycerol 3-phosphate  (cytosol)
   Genes: SaO11_01435
   MetaNetX MNXR82117

118. diacylglycerol kinase (n-C16:1) (DAGK161), EC 2.7.1.107
   1,2-Diacyl-sn-glycerol (dihexadec-9-enoyl, n-C16:1) + ATP → ADP + proton + 1,2-dihexadec-9-enoyl-sn-glycerol 3-phosphate  (cytosol)
   Genes: SaO11_01435
   MetaNetX MNXR94182

119. diacylglycerol kinase (n-C18:1) (DAGK181), EC 2.7.1.107
   1,2-Diacyl-sn-glycerol (dioctadec-11-enoyl, n-C18:1) + ATP → ADP + proton + 1,2-dioctadec-11-enoyl-sn-glycerol 3-phosphate  (cytosol)
   Genes: SaO11_01435
   MetaNetX MNXR94184

120. Glycerophosphodiester Phosphodiesterase (Glycerophosphocholine) (GPDDA1), EC 3.1.4.2, 3.1.4.46
   sn-Glycero-3-phosphocholine + Water → Choline + Glycerol 3-phosphate + proton  (cytosol)
   Genes: (SaO11_01571 or SaO11_01003) or (SaO11_00851 or SaO11_00173)
   Rhea 16064; KEGG R01030; MetaNetX MNXR100410

121. anteisopentadecanoyl-Diacylglycerol kinase (IAPDGK), EC 2.7.1.107
   1,2-Dianteisopentadecanoyl-sn-glycerol + ATP → ADP + proton + 1,2-dianteisopentadecanoyl-sn-glycerol 3-phosphate (12-methyl-tetradecanoyl, anteiso-C15)  (cytosol)
   Genes: SaO11_01435
   MetaNetX MNXR28714

122. isohexadecanoyl-Diacylglycerol kinase (IHXDGK), EC 2.7.1.107
   1,2-Diisohexadecanoyl-sn-glycerol + ATP → ADP + proton + 1,2-diisohexadecanoyl-sn-glycerol 3-phosphate (14-methyl-pentadecanoyl, iso-C16)  (cytosol)
   Genes: SaO11_01435
   MetaNetX MNXR28715

123. isopentadecanoyl-Diacylglycerol kinase (IPDGK), EC 2.7.1.107
   1,2-Diisopentadecanoyl-sn-glycerol + ATP → ADP + proton + 1,2-diisopentadecanoyl-sn-glycerol 3-phosphate (13-methyl-tetradecanoyl, iso-C15)  (cytosol)
   Genes: SaO11_01435
   MetaNetX MNXR28713

124. isotetradecanoyl-Diacylglycerol kinase (ITDGK), EC 2.7.1.107
   1,2-Diisotetradecanoyl-sn-glycerol + ATP → ADP + proton + 1,2-diisotetradecanoyl-sn-glycerol 3-phosphate (12-methyl-tridecanoyl, iso-C14)  (cytosol)
   Genes: SaO11_01435
   MetaNetX MNXR28712

125. Lysophospholipase L1 (2-acylglycerophosphoethanolamine, n-C12:0) (LPLIPAL1E120), EC 3.1.1.5
   1-Acyl-sn-glycero-3-phosphoethanolamine (n-C12:0) + Water → laurate + sn-Glycero-3-phosphoethanolamine + proton  (cytosol)
   Genes: SaO11_01185 or SaO11_01613
   MetaNetX MNXR94194

126. Glycerophosphodiester phosphodiesterase (Glycerophosphoethanolamine) (GPDDA2), EC 3.1.4.46
   sn-Glycero-3-phosphoethanolamine + Water → Ethanolamine + Glycerol 3-phosphate + proton  (cytosol)
   Genes: (SaO11_01003 or SaO11_01571) or (SaO11_00173 or SaO11_00851)
   MetaNetX MNXR2803

127. Lysophospholipase L1 (2-acylglycerophosphoethanolamine, n-C14:0) (LPLIPAL1E140), EC 3.1.1.5
   1-Acyl-sn-glycero-3-phosphoethanolamine (n-C14:0) + Water → sn-Glycero-3-phosphoethanolamine + proton + tetradecanoate (n-C14:0)  (cytosol)
   Genes: SaO11_01613 or SaO11_01185
   MetaNetX MNXR3277

128. Lysophospholipase L1 (2-acylglycerophosphoethanolamine, n-C14:1) (LPLIPAL1E141), EC 3.1.1.5
   1-Acyl-sn-glycero-3-phosphoethanolamine (n-C14:1) + Water → sn-Glycero-3-phosphoethanolamine + proton + tetradecenoate (n-C14:1)  (cytosol)
   Genes: SaO11_01613 or SaO11_01185
   MetaNetX MNXR94195

129. Lysophospholipase L1 (2-acylglycerophosphoethanolamine, n-C16:0) (LPLIPAL1E160), EC 3.1.1.5
   1-Acyl-sn-glycero-3-phosphoethanolamine (n-C16:0) + Water → sn-Glycero-3-phosphoethanolamine + proton + Hexadecanoate (n-C16:0)  (cytosol)
   Genes: SaO11_01613 or SaO11_01185
   MetaNetX MNXR3279

130. Lysophospholipase L1 (2-acylglycerophosphoethanolamine, n-C16:1) (LPLIPAL1E161), EC 3.1.1.5
   1-Acyl-sn-glycero-3-phosphoethanolamine (n-C16:1) + Water → sn-Glycero-3-phosphoethanolamine + proton + Hexadecenoate (n-C16:1)  (cytosol)
   Genes: SaO11_01613 or SaO11_01185
   MetaNetX MNXR94196

131. Lysophospholipase L1 (2-acylglycerophosphoethanolamine, n-C18:0) (LPLIPAL1E180), EC 3.1.1.5
   1-Acyl-sn-glycero-3-phosphoethanolamine (n-C18:0) + Water → sn-Glycero-3-phosphoethanolamine + proton + octadecanoate (n-C18:0)  (cytosol)
   Genes: SaO11_01613 or SaO11_01185
   MetaNetX MNXR80382

132. Lysophospholipase L1 (2-acylglycerophosphoethanolamine, n-C18:1) (LPLIPAL1E181), EC 3.1.1.5
   1-Acyl-sn-glycero-3-phosphoethanolamine (n-C18:1) + Water → sn-Glycero-3-phosphoethanolamine + proton + octadecenoate (n-C18:1)  (cytosol)
   Genes: SaO11_01185 or SaO11_01613
   MetaNetX MNXR80383

133. Lysophospholipase L1 (2-acylglycerophosphoglycerol, n-C12:0) (LPLIPAL1G120), EC 3.1.1.5
   1-Acyl-sn-glycero-3-phosphoglycerol (n-C12:0) + Water → laurate + Glycerophosphoglycerol + proton  (cytosol)
   Genes: SaO11_01613 or SaO11_01185
   MetaNetX MNXR94197

134. Glycerophosphodiester phosphodiesterase (Glycerophosphoglycerol) (GPDDA4), EC 3.1.4.46
   Glycerophosphoglycerol + Water → Glycerol 3-phosphate + Glycerol + proton  (cytosol)
   Genes: (SaO11_01003 or SaO11_01571) or (SaO11_00173 or SaO11_00851)
   MetaNetX MNXR69183

135. Lysophospholipase L1 (2-acylglycerophosphoglycerol, n-C14:0) (LPLIPAL1G140), EC 3.1.1.5
   1-Acyl-sn-glycero-3-phosphoglycerol (n-C14:0) + Water → Glycerophosphoglycerol + proton + tetradecanoate (n-C14:0)  (cytosol)
   Genes: SaO11_01185 or SaO11_01613
   MetaNetX MNXR94198

136. Lysophospholipase L1 (2-acylglycerophosphoglycerol, n-C14:1) (LPLIPAL1G141), EC 3.1.1.5
   1-Acyl-sn-glycero-3-phosphoglycerol (n-C14:1) + Water → Glycerophosphoglycerol + proton + tetradecenoate (n-C14:1)  (cytosol)
   Genes: SaO11_01185 or SaO11_01613
   MetaNetX MNXR94199

137. Lysophospholipase L1 (2-acylglycerophosphoglycerol, n-C16:0) (LPLIPAL1G160), EC 3.1.1.5
   1-Acyl-sn-glycero-3-phosphoglycerol (n-C16:0) + Water → Glycerophosphoglycerol + proton + Hexadecanoate (n-C16:0)  (cytosol)
   Genes: SaO11_01185 or SaO11_01613
   MetaNetX MNXR94200

138. Lysophospholipase L1 (2-acylglycerophosphoglycerol, n-C16:1) (LPLIPAL1G161), EC 3.1.1.5
   1-Acyl-sn-glycero-3-phosphoglycerol (n-C16:1) + Water → Glycerophosphoglycerol + proton + Hexadecenoate (n-C16:1)  (cytosol)
   Genes: SaO11_01613 or SaO11_01185
   MetaNetX MNXR94201

139. Lysophospholipase L1 (2-acylglycerophosphoglycerol, n-C18:0) (LPLIPAL1G180), EC 3.1.1.5
   1-Acyl-sn-glycero-3-phosphoglycerol (n-C18:0) + Water → Glycerophosphoglycerol + proton + octadecanoate (n-C18:0)  (cytosol)
   Genes: SaO11_01185 or SaO11_01613
   MetaNetX MNXR94202

140. Lysophospholipase L1 (2-acylglycerophosphoglycerol, n-C18:1) (LPLIPAL1G181), EC 3.1.1.5
   1-Acyl-sn-glycero-3-phosphoglycerol (n-C18:1) + Water → Glycerophosphoglycerol + proton + octadecenoate (n-C18:1)  (cytosol)
   Genes: SaO11_01185 or SaO11_01613
   MetaNetX MNXR69346

141. Lysophospholipase L2 (2-acylglycerophosphotidate, n-C12:0) (LPLIPAL2A120), EC 3.1.1.5
   2-dodecanoyl-sn-glycerol 3-phosphate + Water → laurate + Glycerol 3-phosphate + 2 proton  (cytosol)
   Genes: SaO11_01613 or SaO11_01185
   MetaNetX MNXR69347

142. Lysophospholipase L2 (2-acylglycerophosphotidate, n-C14:0) (LPLIPAL2A140), EC 3.1.1.5
   2-tetradecanoyl-sn-glycerol 3-phosphate + Water → Glycerol 3-phosphate + 2 proton + tetradecanoate (n-C14:0)  (cytosol)
   Genes: SaO11_01185 or SaO11_01613
   MetaNetX MNXR69348

143. Lysophospholipase L2 (2-acylglycerophosphotidate, n-C14:1) (LPLIPAL2A141), EC 3.1.1.5
   2-tetradec-7-enoyl-sn-glycerol 3-phosphate + Water → Glycerol 3-phosphate + 2 proton + tetradecenoate (n-C14:1)  (cytosol)
   Genes: SaO11_01185 or SaO11_01613
   MetaNetX MNXR69349

144. Lysophospholipase L2 (2-acylglycerophosphotidate, n-C16:0) (LPLIPAL2A160), EC 3.1.1.5
   2-hexadecanoyl-sn-glycerol 3-phosphate + Water → Glycerol 3-phosphate + 2 proton + Hexadecanoate (n-C16:0)  (cytosol)
   Genes: SaO11_01185 or SaO11_01613
   MetaNetX MNXR83224

145. Lysophospholipase L2 (2-acylglycerophosphotidate, n-C16:1) (LPLIPAL2A161), EC 3.1.1.5
   2-hexadec-9-enoyl-sn-glycerol 3-phosphate + Water → Glycerol 3-phosphate + 2 proton + Hexadecenoate (n-C16:1)  (cytosol)
   Genes: SaO11_01613 or SaO11_01185
   MetaNetX MNXR80385

146. Lysophospholipase L2 (2-acylglycerophosphotidate, n-C18:0) (LPLIPAL2A180), EC 3.1.1.5
   2-octadecanoyl-sn-glycerol 3-phosphate + Water → Glycerol 3-phosphate + 2 proton + octadecanoate (n-C18:0)  (cytosol)
   Genes: SaO11_01613 or SaO11_01185
   MetaNetX MNXR83225

147. Lysophospholipase L2 (2-acylglycerophosphotidate, n-C18:1) (LPLIPAL2A181), EC 3.1.1.5
   2-octadec-11-enoyl-sn-glycerol 3-phosphate + Water → Glycerol 3-phosphate + 2 proton + octadecenoate (n-C18:1)  (cytosol)
   Genes: SaO11_01613 or SaO11_01185
   MetaNetX MNXR69352

148. Lysophospholipase L2 (2-acylglycerophosphoethanolamine, n-C12:0) (LPLIPAL2E120), EC 3.1.1.5
   2-Acyl-sn-glycero-3-phosphoethanolamine (n-C12:0) + Water → laurate + sn-Glycero-3-phosphoethanolamine + proton  (cytosol)
   Genes: SaO11_01613 or SaO11_01185
   MetaNetX MNXR94217

149. Lysophospholipase L2 (2-acylglycerophosphoethanolamine, n-C14:0) (LPLIPAL2E140), EC 3.1.1.5
   2-Acyl-sn-glycero-3-phosphoethanolamine (n-C14:0) + Water → sn-Glycero-3-phosphoethanolamine + proton + tetradecanoate (n-C14:0)  (cytosol)
   Genes: SaO11_01185 or SaO11_01613
   MetaNetX MNXR3312

150. Lysophospholipase L2 (2-acylglycerophosphoethanolamine, n-C14:1) (LPLIPAL2E141), EC 3.1.1.5
   2-Acyl-sn-glycero-3-phosphoethanolamine (n-C14:1) + Water → sn-Glycero-3-phosphoethanolamine + proton + tetradecenoate (n-C14:1)  (cytosol)
   Genes: SaO11_01185 or SaO11_01613
   MetaNetX MNXR94218

151. Lysophospholipase L2 (2-acylglycerophosphoethanolamine, n-C16:0) (LPLIPAL2E160), EC 3.1.1.5
   2-Acyl-sn-glycero-3-phosphoethanolamine (n-C16:0) + Water → sn-Glycero-3-phosphoethanolamine + proton + Hexadecanoate (n-C16:0)  (cytosol)
   Genes: SaO11_01613 or SaO11_01185
   MetaNetX MNXR69370

152. Lysophospholipase L2 (2-acylglycerophosphoethanolamine, n-C16:1) (LPLIPAL2E161), EC 3.1.1.5
   2-Acyl-sn-glycero-3-phosphoethanolamine (n-C16:1) + Water → sn-Glycero-3-phosphoethanolamine + proton + Hexadecenoate (n-C16:1)  (cytosol)
   Genes: SaO11_01613 or SaO11_01185
   MetaNetX MNXR94219

153. Lysophospholipase L2 (2-acylglycerophosphoethanolamine, n-C18:0) (LPLIPAL2E180), EC 3.1.1.5
   2-Acyl-sn-glycero-3-phosphoethanolamine (n-C18:0) + Water → sn-Glycero-3-phosphoethanolamine + proton + octadecanoate (n-C18:0)  (cytosol)
   Genes: SaO11_01613 or SaO11_01185
   MetaNetX MNXR69371

154. Lysophospholipase L2 (2-acylglycerophosphoethanolamine, n-C18:1) (LPLIPAL2E181), EC 3.1.1.5
   2-Acyl-sn-glycero-3-phosphoethanolamine (n-C18:1) + Water → sn-Glycero-3-phosphoethanolamine + proton + octadecenoate (n-C18:1)  (cytosol)
   Genes: SaO11_01613 or SaO11_01185
   MetaNetX MNXR94220

155. Lysophospholipase L2 (2-acylglycerophosphoglycerol, n-C12:0) (LPLIPAL2G120), EC 3.1.1.5
   2-Acyl-sn-glycero-3-phosphoglycerol (n-C12:0) + Water → laurate + Glycerophosphoglycerol + proton  (cytosol)
   Genes: SaO11_01185 or SaO11_01613
   MetaNetX MNXR94221

156. Lysophospholipase L2 (2-acylglycerophosphoglycerol, n-C14:0) (LPLIPAL2G140), EC 3.1.1.5
   2-Acyl-sn-glycero-3-phosphoglycerol (n-C14:0) + Water → Glycerophosphoglycerol + proton + tetradecanoate (n-C14:0)  (cytosol)
   Genes: SaO11_01185 or SaO11_01613
   MetaNetX MNXR94222

157. Lysophospholipase L2 (2-acylglycerophosphoglycerol, n-C14:1) (LPLIPAL2G141), EC 3.1.1.5
   2-Acyl-sn-glycero-3-phosphoglycerol (n-C14:1) + Water → Glycerophosphoglycerol + proton + tetradecenoate (n-C14:1)  (cytosol)
   Genes: SaO11_01613 or SaO11_01185
   MetaNetX MNXR94223

158. Lysophospholipase L2 (2-acylglycerophosphoglycerol, n-C16:0) (LPLIPAL2G160), EC 3.1.1.5
   2-Acyl-sn-glycero-3-phosphoglycerol (n-C16:0) + Water → Glycerophosphoglycerol + proton + Hexadecanoate (n-C16:0)  (cytosol)
   Genes: SaO11_01185 or SaO11_01613
   MetaNetX MNXR94224

159. Lysophospholipase L2 (2-acylglycerophosphoglycerol, n-C16:1) (LPLIPAL2G161), EC 3.1.1.5
   2-Acyl-sn-glycero-3-phosphoglycerol (n-C16:1) + Water → Glycerophosphoglycerol + proton + Hexadecenoate (n-C16:1)  (cytosol)
   Genes: SaO11_01185 or SaO11_01613
   MetaNetX MNXR94225

160. Lysophospholipase L2 (2-acylglycerophosphoglycerol, n-C18:0) (LPLIPAL2G180), EC 3.1.1.5
   2-Acyl-sn-glycero-3-phosphoglycerol (n-C18:0) + Water → Glycerophosphoglycerol + proton + octadecanoate (n-C18:0)  (cytosol)
   Genes: SaO11_01185 or SaO11_01613
   MetaNetX MNXR94226

161. Lysophospholipase L2 (2-acylglycerophosphoglycerol, n-C18:1) (LPLIPAL2G181), EC 3.1.1.5
   2-Acyl-sn-glycero-3-phosphoglycerol (n-C18:1) + Water → Glycerophosphoglycerol + proton + octadecenoate (n-C18:1)  (cytosol)
   Genes: SaO11_01185 or SaO11_01613
   MetaNetX MNXR94227